A KEGG organism pathway
Organism: Actinobacillus pleuropneumoniae JL03 (serotype 3) (Prokaryotes > Bacteria > other Gammaproteobacteria > Actinobacillus)
Derived from the reference map by orthology, which does not show that the pathway is active here.

Reactions
L-Leucine <=> 4-Methyl-2-oxopentanoate. L-Leucine + 2-Oxoglutarate <=> 4-Methyl-2-oxopentanoate + L-Glutamate (R01090, EC 2.6.1.42). Catalysed by branched-chain amino acid aminotransferase: ilvE (APJL_0072).
Enzyme N6-(dihydrolipoyl)lysine => Enzyme N6-(lipoyl)lysine. Enzyme N6-(dihydrolipoyl)lysine + NAD+ <=> Enzyme N6-(lipoyl)lysine + NADH + H+ (R07618, EC 1.8.1.4). Catalysed by dihydrolipoyl dehydrogenase: lpdA (APJL_0774).
2-Methylbut-2-enoyl-CoA => (2S,3S)-3-Hydroxy-2-methylbutanoyl-CoA. (2S,3S)-3-Hydroxy-2-methylbutanoyl-CoA <=> 2-Methylbut-2-enoyl-CoA + H2O (R04204, EC 4.2.1.17). Catalysed by 3-hydroxyacyl-CoA dehydrogenase / enoyl-CoA hydratase / 3-hydroxybutyryl-CoA epimerase: fadJ (APJL_0900).
(2S,3S)-3-Hydroxy-2-methylbutanoyl-CoA <=> 2-Methylacetoacetyl-CoA. (2S,3S)-3-Hydroxy-2-methylbutanoyl-CoA + NAD+ <=> 2-Methylacetoacetyl-CoA + NADH + H+ (R04203, EC 1.1.1.35). Catalysed by 3-hydroxyacyl-CoA dehydrogenase / enoyl-CoA hydratase / 3-hydroxybutyryl-CoA epimerase: fadJ.
2-Methylacetoacetyl-CoA => Propanoyl-CoA + Acetyl-CoA. Propanoyl-CoA + Acetyl-CoA <=> CoA + 2-Methylacetoacetyl-CoA (R00927, EC 2.3.1.16). Catalysed by acetyl-CoA acyltransferase: fadI (APJL_0899).
Acetyl-CoA <=> Acetoacetyl-CoA. 2 Acetyl-CoA <=> CoA + Acetoacetyl-CoA (R00238, EC 2.3.1.16). Catalysed by acetyl-CoA acyltransferase: fadI.
2-Methylprop-2-enoyl-CoA => (S)-3-Hydroxyisobutyryl-CoA. 2-Methylprop-2-enoyl-CoA + H2O <=> (S)-3-Hydroxyisobutyryl-CoA (R04224, EC 4.2.1.17). Catalysed by 3-hydroxyacyl-CoA dehydrogenase / enoyl-CoA hydratase / 3-hydroxybutyryl-CoA epimerase: fadJ.
(S)-3-Hydroxyisobutyrate <=> (S)-Methylmalonate semialdehyde. (S)-3-Hydroxyisobutyrate + NAD+ <=> (S)-Methylmalonate semialdehyde + NADH + H+ (R05066, EC 1.1.1.31). Catalysed by 3-hydroxyisobutyrate dehydrogenase: APJL_1213.
(S)-Methylmalonate semialdehyde => Methylmalonate. (S)-Methylmalonate semialdehyde + NAD+ + H2O <=> Methylmalonate + NADH + H+ (R03869, EC 1.2.1.3). Catalysed by aldehyde dehydrogenase (NAD+): aldA (APJL_2061).
3-Methylcrotonyl-CoA <=> 3-Hydroxyisovaleryl-CoA. 3-Hydroxyisovaleryl-CoA <=> 3-Methylcrotonyl-CoA + H2O (R04137, EC 4.2.1.17). Catalysed by 3-hydroxyacyl-CoA dehydrogenase / enoyl-CoA hydratase / 3-hydroxybutyryl-CoA epimerase: fadJ.
L-Valine <=> 3-Methyl-2-oxobutanoic acid. L-Valine + 2-Oxoglutarate <=> 3-Methyl-2-oxobutanoic acid + L-Glutamate (R01214, EC 2.6.1.42). Catalysed by branched-chain amino acid aminotransferase: ilvE.
L-Isoleucine <=> (S)-3-Methyl-2-oxopentanoic acid. L-Isoleucine + 2-Oxoglutarate <=> (S)-3-Methyl-2-oxopentanoic acid + L-Glutamate (R02199, EC 2.6.1.42). Catalysed by branched-chain amino acid aminotransferase: ilvE.

The pathway described above: Valine, leucine and isoleucine degradation - Actinobacillus pleuropneumoniae JL03 (serotype 3)
KEGG pathway apj00280
Class: Metabolism > Amino acid metabolism
